Glutathione metabolism in Escherichia coli KTE207
Subsystem of AGORA2 Escherichia coli KTE207, a genome-scale metabolic model of Escherichia coli KTE207, version 2.01. It holds 12 reactions and 23 genes.

1. Alanyl Aminopeptidase (Cys-Gly) (AMPTASECG), EC 3.4.11.1, 3.4.11.2, 3.4.11.23, 3.4.13.-, 3.4.13.18
   L-cysteinylglycine + Water => L-cysteine + Glycine  (cytosol)
   Genes: (A15O_RS18985 or WP_001018194.1) or A15O_RS20510 or A15O_RS07740 or A15O_RS15005 or A15O_RS18285 or A15O_RS15745 or (A15O_RS07160 or WP_000133524.1) or (A15O_RS20175 or A15O_RS15745)

2. Gamma-Glutamylcysteine Synthetase (GLUCYS), EC 6.3.2.2
   ATP + L-cysteine + L-glutamate => ADP + gamma-L-Glutamyl-L-cysteine + proton + hydrogenphosphate  (cytosol)
   Genes: WP_001130668.1 or WP_000611804.1 or A15O_RS06540

3. Glutathione Synthetase (GTHS), EC 6.3.2.3
   ATP + gamma-L-Glutamyl-L-cysteine + Glycine => ADP + Reduced glutathione + proton + hydrogenphosphate  (cytosol)
   Genes: A15O_RS05160 or WP_000593259.1

4. Glutathione: 15-HPETE oxidoreductase (GOR)
   15(S)-HPETE(1-) + 2 Reduced glutathione <=> Oxidized glutathione + Water + (15S)-15-Hydroxy-5,8,11-cis-13-trans-eicosatetraenoate  (cytosol)
   Genes: WP_001154183.1 or A15O_RS11200

5. glutathione disulfide reductase (GTHRD), EC 1.8.1.7
   2 Reduced glutathione + Nicotinamide adenine dinucleotide phosphate <=> Oxidized glutathione + proton + Nicotinamide adenine dinucleotide phosphate - reduced  (cytosol)
   Genes: A15O_RS01845

6. Glutathione Peroxidase (GTHP), EC 1.11.1.9
   2 Reduced glutathione + Hydrogen peroxide => Oxidized glutathione + 2 Water  (cytosol)
   Genes: (A15O_RS11200 or WP_001154183.1) or (WP_001154183.1 or A15O_RS11200)

7. Glutathione:poly(4-glutamyl-cysteinyl)glycine 4-glutamylcysteinyltransferase (PGCGGCT)
   (gamma-Glutamylcysteine)n-glycine + Reduced glutathione <=> [Glu(-Cys)]n+1-Gly + Glycine  (cytosol)
   Genes: WP_000595139.1

8. 5-Oxoproline Amidohydrolase (ATP-Hydrolysing) (Ir) (OPAHir), EC 3.5.2.9
   5-oxoprolinate + ATP + 2 Water => ADP + L-glutamate + proton + hydrogenphosphate  (cytosol)
   Genes: A15O_RS05205 or WP_000105562.1

9. (5-Glutamyl)-peptide:amino-acid 5-glutamyltransferase (5GLUP5T1), EC 2.3.2.2
   L-3-Cyanoalanine + L-glutamate + proton <=> gamma-Glutamyl-beta-cyanoalanine + Water  (cytosol)
   Genes: A15O_RS02115

10. (5-Glutamyl)-peptide:amino-acid 5-glutamyltransferase (5GLUP5T2), EC 2.3.2.2
   L-3-Cyanoalanine + L-glutamate + 2 proton => gamma-Glutamyl-3-aminopropiononitrile + Carbon dioxide + Water  (cytosol)
   Genes: A15O_RS02115

11. Gamma-glutamyltransferase (GGTA), EC 2.3.2.2
   L-cysteinylglycine + L-glutamate => Reduced glutathione + Water  (cytosol)
   Genes: A15O_RS02115

12. trypanothione:hydroperoxide oxidoreductase (TPTHOR)
   N1,N8-Bis(glutathionyl)spermidine + Hydroperoxide <=> Water + ROH + Trypanothione disulfide  (cytosol)
   Genes: WP_001068682.1